1095770.3 (emmamglass/ProbioticsAndWomensHealth): Benzoate degradation
Organism: Peptoniphilus timonensis JC401
4 reactions and 3 genes.
The model file names no subsystems; reactions are grouped by the subsystem or pathway that their identifiers have in BiGG, VMH, KEGG or MetaCyc, so a group may be only a fragment of its pathway.
Gene identifiers with a prefix, such as phar:NCTC13077_00447, appear to be sequence matches in KEGG and can belong to other species.

reaction | equation | compartment | EC | gene rule | PMID
(S)-3-Hydroxybutanoyl-CoA:NADP+ oxidoreductase | NADPH + H+ + Acetoacetyl-CoA <=> (S)-3-Hydroxybutyryl-CoA + NADP | cytosol | 1.1.1.157 | phar:NCTC13077_00447 | -
2,5-Dihydro-5-oxofuran-2-acetate lyase (decyclizing) | cis,cis-Muconate + H+ <=> (+)-Muconolactone | cytosol | 5.5.1.1 | rer:RER_54220 | -
Glutaconyl Coenzyme A Decarboxylase | Glutaconyl-1-CoA + H+ => CO2 + Crotonyl-CoA | cytosol | 4.1.1.70, 7.2.4.e | phar:NCTC13077_00176 | -
Catechol:oxygen 2,3-oxidoreductase(decyclizing) | O2 + Catechol => 2-Hydroxymuconic semialdehyde + H+ | cytosol | 1.13.11.2 | - | -

Genes: phar:NCTC13077_00447, rer:RER_54220, phar:NCTC13077_00176